One subsystem of Gut microbiome atlas model msp_0093, a genome-scale metabolic model of [Clostridium] sp. CAG:62 (metagenomic species pangenome msp_0093): 8 reactions.
The model file names no subsystems; reactions are grouped by the subsystem or pathway that their identifiers have in BiGG, VMH, KEGG or MetaCyc, so a group may be only a fragment of its pathway.

1. N-Formylanthranilate amidohydrolase, EC 3.5.1.9
   H2O + Formylanthranilate <-> Formate + H+ + Anthranilate  (cytosol)

2. N-Formyl-L-kynurenine amidohydrolase, EC 3.5.1.9
   H2O + N-Formylkynurenine <-> Formate + H+ + L-Kynurenine  (cytosol)

3. Aryl-formylamine amidohydrolase, EC 3.5.1.9
   H2O + 5-Hydroxy-N-formylkynurenine <-> Formate + H+ + 5-Hydroxykynurenine  (cytosol)

4. L-Kynurenine:2-oxoglutarate aminotransferase, EC 2.6.1.7
   2-Oxoglutarate + L-Kynurenine <-> L-Glutamate + 4-(2-Aminophenyl)-2,4-dioxobutanoate  (cytosol)

5. 3-Hydroxy-L-kynurenine:2-oxoglutarate aminotransferase, EC 2.6.1.7
   2-Oxoglutarate + 3-Hydroxy-L-kynurenine <-> L-Glutamate + 4-(2-Amino-3-hydroxyphenyl)-2,4-dioxobutanoate  (cytosol)

6. Indole-3-acetaldehyde:NAD+ oxidoreductase, EC 1.2.1.3
   H2O + NAD + Indoleacetaldehyde -> NADH + 2 H+ + Indoleacetate  (cytosol)

7. 3-Indoleacetonitrile aminohydrolase, EC 3.5.5.1
   2 H2O + 3-Indoleacetonitrile <-> NH3 + Indoleacetate  (cytosol)

8. 5-Hydroxyindoleacetaldehyde:NAD+ oxidoreductase, EC 1.2.1.3
   H2O + NAD + 5-Hydroxyindoleacetaldehyde -> NADH + 2 H+ + 5-Hydroxyindoleacetate  (cytosol)

Subsystem: Tryptophan metabolism